iCN718 strain model 1096996.4: genome-scale metabolic model of Acinetobacter baumannii strain 1096996.4
A strain model derived from iCN718 by gene presence; gene names are those of the reference strain.

The model has 1011 reactions, 888 metabolites and 690 genes. Metabolites by compartment: cytosol 767, extracellular space 119, periplasm 1, endoplasmic reticulum 1.

Subsystems (reactions, genes):
- Extracellular exchange: 119, 0
- Reactions with no subsystem: 67, 29
- Purine metabolism: 41, 28
- Pyrimidine metabolism: 27, 15
- Phenylalanine, tyrosine and tryptophan biosynthesis: 25, 27
- Glycerophospholipid metabolism: 24, 30
- Glycine, serine and threonine metabolism: 20, 36
- Urea cycle and metabolism of amino groups: 20, 24
- Porphyrin and chlorophyll metabolism: 20, 13
- Pyruvate metabolism: 19, 27
- Arginine and proline metabolism: 18, 13
- Histidine metabolism: 18, 27
- Nicotinate and nicotinamide metabolism: 18, 16
- Glycolysis/ Gluconeogenesis: 17, 29
- Tyrosine metabolism: 17, 38
- Ubiquinone biosynthesis: 16, 8
- Butanoate metabolism: 15, 41
- Valine, leucine and isoleucine biosynthesis: 14, 15
- Purine metabolism (De novo): 14, 15
- Valine, leucine and isoleucine degradation: 14, 27
- Folate biosynthesis: 14, 13
- Nitrogen metabolism: 13, 15
- Lipopolysaccharide biosynthesis: 13, 13
- Cysteine metabolism: 12, 10
- TCA cycle: 11, 17
- Pentose phosphate pathway: 11, 9
- Methionine metabolism: 11, 11
- Lysine biosynthesis: 11, 14
- Phenylalanine metabolism: 11, 27
- Tryptophan metabolism: 11, 17
- Peptidoglycan biosynthesis: 11, 9
- Vitamin B6 metabolism: 11, 7
- Pantothenate and CoA biosynthesis: 11, 10
- Propanoate metabolism: 10, 24
- Biosynthesis of steroids: 10, 7
- Riboflavin metabolism: 10, 8
- Aminosugars metabolism: 9, 7
- Glyoxylate and dicarboxylate metabolism: 9, 10
- Fatty acid metabolism: 9, 13
- Thiamine metabolism: 9, 8
- One carbon pool by folate: 9, 7
- Pyrimidine metabolism (De novo): 8, 7
- Alanine and aspartate metabolism: 8, 10
- Intracellular demand: 8, 0
- Oxidative phosphorylation: 7, 30
- Glycerolipid metabolism: 7, 9
- Glutamate metabolism: 7, 13
- Selenoamino acid metabolism: 7, 8
- Fructose and mannose metabolism: 6, 16
- Sulfur metabolism: 6, 6
- Biotin metabolism: 6, 5
- Nucleotide sugars metabolism: 5, 1
- beta-Alanine metabolism: 5, 6
- Glutathione metabolism: 5, 8
- Lysine degradation: 5, 4
- Fatty acid biosynthesis: 4, 16
- Starch and sucrose metabolism: 3, 2
- Aminophosphonate metabolism: 3, 5
- FUM transport: 3, 3
- ALA transport: 3, 1
- ARG transport: 3, 1
- ASN transport: 3, 0
- GLN transport: 3, 0
- GLU transport: 3, 6
- GLY transport: 3, 0
- PRO transport: 3, 4
- Galactose metabolism: 2, 2
- D-Glutamine and D-glutamate metabolism: 2, 4
- D-Alanine metabolism: 2, 3
- Biomass and maintenance functions: 2, 0
- MAL transport: 2, 2
- SUCC transport: 2, 1
- ASP transport: 2, 5
- CYS transport: 2, 0
- HIS transport: 2, 4
- ILE transport: 2, 1
- LEU transport: 2, 1
- LYS transport: 2, 5
- MET transport: 2, 6
- PHE transport: 2, 4
- SER transport: 2, 0
- THR transport: 2, 0
- TYR transport: 2, 3
- VAL transport: 2, 1
- Cyanoamino acid metabolism: 2, 1
- Transport, Extracellular: 2, 2
- Pentose and glucuronate interconversions: 1, 1
- Ascorbate and aldarate metabolism: 1, 3
- Inositol metabolism: 1, 2
- Taurine and hypotaurine metabolism: 1, 1
- Coenzymes and prosthetic groups: 1, 2
- IMAL transport: 1, 0
- FRU transport: 1, 0
- GLC transport: 1, 0
- GLUC transport: 1, 0
- MLT transport: 1, 0
- MNT transport: 1, 0
- NAGA transport: 1, 0
- SUC transport: 1, 0
- TRE transport: 1, 0
- 2PG transport: 1, 0
- 3PG transport: 1, 0
- AKG transport: 1, 1
- CIT transport: 1, 0
- FORMATE transport: 1, 0
- ICIT transport: 1, 0
- GLYCOLATE transport: 1, 0
- NO3 transport: 1, 4
- PI transport: 1, 1
- SLF transport: 1, 4
- DALA transport: 1, 0
- DGLU transport: 1, 0
- TRP transport: 1, 3
- DSER transport: 1, 0
- ORN transport: 1, 1
- PTRC transport: 1, 0
- SPRMD transport: 1, 0
- UREA transport: 1, 0
- CHOLINE transport: 1, 4
- ADN transport: 1, 0
- CYTD transport: 1, 0
- DA transport: 1, 0
- DC transport: 1, 0
- DG transport: 1, 0
- DT transport: 1, 0
- DU transport: 1, 0
- GSN transport: 1, 0
- URI transport: 1, 0
- CT transport: 1, 1
- XAN transport: 1, 1
- URA transport: 1, 2
- TR transport: 1, 7
- ETHA transport: 1, 0
- BETAINE transport: 1, 1
- BZ transport: 1, 0
- Glycolysis/Gluconeogensis/Butanoate metabolism: 1, 0
- Fatty acid biosynthesis             (nonanoic acid; c9:0): 1, 8
- Fatty acid biosynthesis             (decanoic acid; c10:0): 1, 8
- Fatty acid biosynthesis         (undecanoic acid; c11:0): 1, 8
- Fatty acid biosynthesis         (dodecanoic acid; c12:0): 1, 8
- Fatty acid biosynthesis           (tridecanoic acid; c13:0): 1, 8
- Fatty acid biosynthesis       (tetradecanoic acid; c14:0): 1, 8
- Fatty acid biosynthesis     (pentadecanoic acid; c15:0): 1, 8
- Fatty acid biosynthesis     (pentadecenoic acid; c15:1): 1, 8
- Fatty acid biosynthesis      (hexadecanoic acid; c16:0): 1, 8
- Fatty acid biosynthesis      (hexadecenoic acid; c16:1): 1, 8
- Fatty acid biosynthesis     (heptadecanoic acid; c17:0): 1, 8
- Fatty acid biosynthesis     (heptadecenoic acid; c17:1): 1, 8
- Fatty acid biosynthesis      (octadecanoic acid; c18:0): 1, 8
- Fatty acid biosynthesis      (octadecenoic acid; c18:1): 1, 8
- Fatty acid biosynthesis     (nonadecanoic acid; c19:0): 1, 8
- Fatty acid biosynthesis     (nonadecenoic acid; c19:1): 1, 8
- Fatty acid biosynthesis          (eicosanoic acid; c20:0): 1, 8
- Fatty acid metabolism           (decanoic acid; c10:0): 1, 24
- Fatty acid metabolism           (dodecanoic acid; c12:0): 1, 24
- Fatty acid metabolism        (tetradecanoic acid; c14:0): 1, 24
- Fatty acid metabolism      (pentadecanoic acid; c15:0): 1, 24
- Fatty acid metabolism       (hexadecanoic acid; c16:0): 1, 24
- Fatty acid metabolism       (hexadecenoic acid; c16:1): 1, 24
- Fatty acid metabolism       (heptadecanoic acid; c17:0): 1, 24
- Fatty acid metabolism       (heptadecenoic acid; c17:1): 1, 24
- Fatty acid metabolism        (octadecanoic acid; c18:0): 1, 24
- Fatty acid metabolism        (octadecenoic acid; c18:1): 1, 24
- Intracellular source/sink: 1, 0

Biomass reaction BIOMASS__3: 46 ATP C10H12N5O13P3 + 0.03 Cav c + 0.02 Lipids c + 0.005 Lps c + 0.027 Peptido + 0.04 Phospholipid c + 0.6 protein + 0.19 RNA c => 46 ADP C10H12N5O10P2 + Biomass: total + 46 Phosphate